One subsystem of AUG25_reduced_model_CF_ZeLa_P4_Bio147 (LewisLabUCSD/iCHO3K), a genome-scale metabolic model of an organism or community that the file does not name: 22 reactions and 22 genes.

- 5-hydroperoxy-6-trans-8,11,14-cis-eicosatetraenoate => h2o + leukotriene a4 cytosol in the cytosol. Arachidonate 5-lipoxygenase (EC 1.13.11.34), encoded by Alox5.
- h2o + leukotriene a4 cytosol => 5,12-dihydroxy-6,8,10,14-eicosatetraenoic acid in the cytosol. Leukotriene A-4 hydrolase (EC 3.3.2.6), encoded by Lta4h.
- nicotinamide adenine dinucleotide + 5,12-dihydroxy-6,8,10,14-eicosatetraenoic acid <=> proton + nicotinamide adenine dinucleotide - reduced + 12-oxo-leukotriene b4 in the cytosol. RE3010, encoded by Chcr2 or LOC100752270 or Chcr1 or Cbr3.
- nicotinamide adenine dinucleotide phosphate + 5,12-dihydroxy-6,8,10,14-eicosatetraenoic acid => proton + nicotinamide adenine dinucleotide phosphate - reduced + 12-oxo-leukotriene b4 in the cytosol. NADP-Dependent Leukotriene B4 12-Hydroxydehydrogenase, encoded by Ptgr1.
- proton + 2 o2 + nicotinamide adenine dinucleotide phosphate - reduced + arachidonic acid => h2o + nicotinamide adenine dinucleotide phosphate + prostaglandin h2 in the cytosol. Prostaglandin G/H synthase, encoded by Ptgs2 or Ptgs1.
- prostaglandin h2 => prostaglandin e2 in the cytosol. Prostaglandin-E Synthase (EC 5.3.99.3), encoded by Ptges3.
- proton + nicotinamide adenine dinucleotide phosphate - reduced + prostaglandin e2 => nicotinamide adenine dinucleotide phosphate + prostaglandin f2alpha in the cytosol. Carbonyl reductase [NADPH] 1 (EC 1.1.1.189), encoded by Chcr2 or LOC100752270 or Chcr1 or LOC100753466.
- nicotinamide adenine dinucleotide + prostaglandin f2alpha => proton + nicotinamide adenine dinucleotide - reduced + prostaglandin h2 in the cytosol. HMR 1325, no gene assigned.
- h2o + prostaglandin a2 <=> prostaglandin e2 in the cytosol. Prostaglandin A2 synthase, encoded by Rpp14 or Scarf2.
- nicotinamide adenine dinucleotide + leukotriene b4(1-) <=> proton + nicotinamide adenine dinucleotide - reduced + 12-oxo-leukotriene b4 in the mitochondrion. RE3010, encoded by LOC100771290.
- proton + nicotinamide adenine dinucleotide phosphate - reduced + 10,11-dihydro-12-oxo-ltb4 <=> nicotinamide adenine dinucleotide phosphate + 10,11-dihydro-12-epi-leukotriene b4 in the mitochondrion. RE3432, encoded by LOC100771290.
- coenzyme a + atp c10h12n5o13p3 + 10,11-dihydro-12-epi-leukotriene b4 <=> amp c10h12n5o7p + diphosphate + 10,11-dihydro-ltb4-coa in the mitochondrion. RE3446, encoded by Acsl6 or Acsl5 or Acsl3 or Acsl1 or Acsl4.
- coenzyme a + atp c10h12n5o13p3 + 10,11-dihydro-leukotriene b4 <=> amp c10h12n5o7p + diphosphate + 10,11-dihydro-ltb4-coa in the mitochondrion. Long-Chain-Fatty-Acid Coenzyme A Ligase, encoded by Acsl4 or Acsbg1 or Acsl3 or Acsbg2 or Slc27a2 or Acsl1 or Acsl6 or Acsl5.
- proton + nicotinamide adenine dinucleotide phosphate - reduced + 10,11-dihydro-12-oxo-ltb4 <=> nicotinamide adenine dinucleotide phosphate + 10,11-dihydro-12-epi-leukotriene b4 in the peroxisome. RE3432, encoded by LOC100771290.
- coenzyme a + atp c10h12n5o13p3 + 10,11-dihydro-12-epi-leukotriene b4 <=> diphosphate + amp c10h12n5o7p + 10,11-dihydro-ltb4-coa in the peroxisome. RE3446, encoded by Acsl6 or Acsl3 or Acsl1 or Acsl4 or Slc27a2 or Acsl5.
- coenzyme a + atp c10h12n5o13p3 + 10,11-dihydro-leukotriene b4 <=> diphosphate + amp c10h12n5o7p + 10,11-dihydro-ltb4-coa in the peroxisome. Long-Chain-Fatty-Acid Coenzyme A Ligase, encoded by Acsl4 or Acsbg1 or Acsl3 or Acsbg2 or Slc27a2 or Acsl1 or Acsl6 or Acsl5.
- nicotinamide adenine dinucleotide phosphate + leukotriene b4(1-) => proton + nicotinamide adenine dinucleotide phosphate - reduced + 12-oxo-leukotriene b4 in the mitochondrion. Carbonyl Reductase (NADPH), encoded by Cbr3.
- proton + nicotinamide adenine dinucleotide phosphate - reduced + 10,11-dihydro-12-oxo-ltb4 => nicotinamide adenine dinucleotide phosphate + 10,11-dihydro-leukotriene b4 in the mitochondrion. Carbonyl Reductase (NADPH), encoded by Cbr3.
- proton + nicotinamide adenine dinucleotide phosphate - reduced + 10,11-dihydro-12-oxo-ltb4 => nicotinamide adenine dinucleotide phosphate + 10,11-dihydro-leukotriene b4 in the peroxisome. Carbonyl Reductase (NADPH), encoded by Cbr3.
- 10,11-dihydro-leukotriene b4 <=> 10,11-dihydro-12-epi-leukotriene b4 in the cytosol. RE3431, no gene assigned.
- nicotinamide adenine dinucleotide phosphate + 10,11-dihydro-12-epi-leukotriene b4 <=> proton + nicotinamide adenine dinucleotide phosphate - reduced + 10,11-dihydro-12-oxo-ltb4 in the cytosol. Carbonyl Reductase (NADPH), encoded by LOC100771290 or Cbr3.
- proton + nicotinamide adenine dinucleotide phosphate - reduced + 10,11-dihydro-12-oxo-ltb4 <=> nicotinamide adenine dinucleotide phosphate + 10,11-dihydro-leukotriene b4 in the cytosol. RE3432, encoded by Chcr2 or LOC100752270 or Chcr1 or Cbr3.

Genes: Alox5, Chcr2, LOC100752270, Chcr1, LOC100753466, Lta4h, Ptges3, Ptgs2, Ptgs1, Cbr3, LOC100771290, Acsl6, Acsl5, Acsl3, Acsl1, Acsl4, Slc27a2, Acsbg1, Acsbg2, Ptgr1, Rpp14, Scarf2

Subsystem: EICOSANOID METABOLISM